Aromatic Compound degradation in an organism or community that the file does not name
Subsystem of SRR9206431.asm1 (Gibbons-Lab/2021_microbiome_course_data), a genome-scale metabolic model of an organism or community that the file does not name. It holds 6 reactions and 4 genes.
The model file names no subsystems; reactions are grouped by the subsystem or pathway that their identifiers have in BiGG, VMH, KEGG or MetaCyc, so a group may be only a fragment of its pathway.

1. Benzoate CoA ligase, EC 6.2.1.25
   ATP + Benzoate + Coenzyme A + 4 H+ -> AMP + Benzoyl-CoA + Diphosphate  (cytosol)
   Genes: k141_64_21

2. Benzoylsuccinyl-CoA thiolase
   Coenzyme A + 4 H+ + O-Succinylbenzoyl-CoA <-> Benzoyl-CoA + Succinyl-CoA  (cytosol)

3. Succinyl:benzoate CoA transferase
   Benzoate + 4 H+ + Succinyl-CoA <-> Benzoyl-CoA + Succinate  (cytosol)
   Genes: k141_113_226

4. Succinyl:4-hydroxybenzoate CoA transferase
   4-Hydroxybenzoate + Succinyl-CoA <-> 4 hydroxybenoyl CoA + Succinate  (cytosol)
   Genes: k141_113_226

5. 4-hydroxybenzoate--coenzyme A ligase, EC 6.2.1.27
   4-Hydroxybenzoate + ATP + Coenzyme A -> 4 hydroxybenoyl CoA + AMP + Diphosphate  (cytosol)
   Genes: k141_64_21

6. 2-[hydroxy(phenyl)methyl]-succinyl-CoA dehydrogenase
   (Hydroxymethylphenyl)succinyl-CoA + Nicotinamide adenine dinucleotide <-> H+ + Nicotinamide adenine dinucleotide - reduced + O-Succinylbenzoyl-CoA  (cytosol)
   Genes: k141_79_158 and k141_95_37

Genes: k141_64_21, k141_79_158, k141_95_37, k141_113_226